One subsystem of Gut microbiome atlas model msp_0437c, a genome-scale metabolic model of Actinomyces oris (metagenomic species pangenome msp_0437c): 24 reactions.
The model file names no subsystems; reactions are grouped by the subsystem or pathway that their identifiers have in BiGG, VMH, KEGG or MetaCyc, so a group may be only a fragment of its pathway.

1. UDPglucose 4-epimerase, EC 5.1.3.2
   UDP-glucose <-> UDP-galactose  (cytosol)

2. UDPglucose:alpha-D-galactose-1-phosphate uridylyltransferase, EC 2.7.7.12
   UDP-glucose + D-Galactose 1-phosphate <-> UDP-galactose + Glucose-1-phosphate  (cytosol)

3. Galactosylglycerol galactohydrolase, EC 3.2.1.22
   H2O + Galactosylglycerol -> Glycerol + Galactose  (cytosol)

4. ATP:D-galactose 1-phosphotransferase, EC 2.7.1.6
   ATP + Galactose -> ADP + D-Galactose 1-phosphate  (cytosol)

5. D-Galactose:NAD+ 1-oxidoreductase, EC 1.1.1.21
   NADH + H+ + Galactose <-> NAD + Dulcose  (cytosol)

6. Protein-N(pai)-phosphohistidine:sugar N(pai)-phosphotransferase, EC 2.7.1.69
   H+ + Dulcose + Protein N-pros-phosphohistidine -> Galactitol 1-phosphate + Protein histidine  (cytosol)

7. D-Galactose:NADP+ 1-oxidoreductase, EC 1.1.1.21
   NADPH + H+ + Galactose <-> NADP + Dulcose  (cytosol)

8. 1-alpha-D-Galactosyl-myo-inositol galactohydrolase, EC 3.2.1.22
   H2O + Galactinol -> Galactose + L-Inositol  (cytosol)

9. Epimelibiose galactohydrolase, EC 3.2.1.22
   H2O + Epimelibiose -> Galactose + D-Mannose  (cytosol)

10. Melibiitol galactohydrolase, EC 3.2.1.22
   H2O + Melibiitol -> Galactose + Sorbitol  (cytosol)

11. ATP:D-tagatose-6-phosphate 1-phosphotransferase, EC 2.7.1.11, 2.7.1.144, 2.7.1.145, 2.7.1.56
   ATP + D-Tagatose 6-phosphate -> ADP + D-Tagatose 1,6-biphosphate  (cytosol)

12. ITP:D-Tagatose 6-phosphate 1-phosphotransferase, EC 2.7.1.11
   ITP + D-Tagatose 6-phosphate <-> IDP + D-Tagatose 1,6-biphosphate  (cytosol)

13. CTP:D-Tagatose 6-phosphate 1-phosphotransferase, EC 2.7.1.11
   CTP + D-Tagatose 6-phosphate -> CDP + D-Tagatose 1,6-biphosphate  (cytosol)

14. UTP:D-Tagatose 6-phosphate 1-phosphotransferase, EC 2.7.1.11
   UTP + D-Tagatose 6-phosphate -> UDP + D-Tagatose 1,6-biphosphate  (cytosol)

15. Lactose 6-phosphate 6-phosphogalactohydrolase, EC 3.2.1.85
   H2O + Lactose-6-phosphate -> beta-D-Glucose + 6-Phospho-D-galactose  (cytosol)

16. a-galactosidase (stachyose), EC 3.2.1.22
   H2O + Stachyose -> Galactose + Melitose  (cytosol)

17. Raffinose galactohydrolase, EC 3.2.1.22
   H2O + Melitose -> Sucrose + Galactose  (cytosol)

18. alpha-D-Glucoside glucohydrolase, EC 3.2.1.20, 3.2.1.26, 3.2.1.48
   H2O + Sucrose -> D-Glucose + D-Fructose  (cytosol)

19. Raffinose fructohydrolase, EC 3.2.1.26
   H2O + Melitose -> D-Fructose + Melibiose  (cytosol)

20. alpha-D-Glucoside glucohydrolase, EC 3.2.1.20, 3.2.1.22
   H2O + Melibiose -> D-Glucose + Galactose  (cytosol)

21. Stachyose fructohydrolase, EC 3.2.1.26
   H2O + Stachyose -> D-Fructose + Manninotriose  (cytosol)

22. rxn03838, EC 3.2.1.22
   H2O + Manninotriose -> Galactose + Melibiose  (cytosol)

23. Protein-N(pai)-phosphohistidine:N-Acetyl-D-galactosamine, EC 2.7.1.69
   H+ + N-Acetyl-D-chondrosamine + Protein N-pros-phosphohistidine -> N-Acetyl-D-galactosamine 6-phosphate + Protein histidine  (cytosol)

24. Protein-N(pai)-phosphohistidine:D-Galactosamine, EC 2.7.1.69
   H+ + D-Chondrosamine + Protein N-pros-phosphohistidine -> D-Galactosamine 6-phosphate + Protein histidine  (cytosol)

Subsystem: Galactose metabolism